# Metabolic pathways - Lupinus angustifolius (narrow-leaved blue lupine) (part 1 of 14)
KEGG pathway lang01100
Organism: Lupinus angustifolius (narrow-leaved blue lupine) (Eukaryotes > Plants > Eudicots > Pea family)
Derived from the reference map by orthology, which does not show that the pathway is active here.
Class: Pathway map

Fatty acid biosynthesis, elongation (module M00083, complete in this genome):
(1) Acetyl-[acyl-carrier protein] + Malonyl-[acyl-carrier protein] <=> Acetoacetyl-[acp]. Acetyl-[acyl-carrier protein] + Malonyl-[acyl-carrier protein] <=> Acetoacetyl-[acp] + CO2 + Acyl-carrier protein (R04355, EC 2.3.1.179). Catalysed by 3-oxoacyl-[acyl-carrier-protein] synthase II: 109328564, 109333385, 109340518, 109346054, 109347866, 109362634, 109362805.
(2) Acetoacetyl-[acp] <=> (3R)-3-Hydroxybutanoyl-[acyl-carrier protein]. (3R)-3-Hydroxybutanoyl-[acyl-carrier protein] + NADP+ <=> Acetoacetyl-[acp] + NADPH + H+ (R04533, EC 1.1.1.100). Catalysed by 3-oxoacyl-[acyl-carrier protein] reductase: 109339670, 109340998, 109344137, 109347471, 109358842.
(3) (3R)-3-Hydroxybutanoyl-[acyl-carrier protein] <=> But-2-enoyl-[acyl-carrier protein]. (3R)-3-Hydroxybutanoyl-[acyl-carrier protein] <=> But-2-enoyl-[acyl-carrier protein] + H2O (R04428, EC 4.2.1.59). Catalysed by 3-hydroxyacyl-[acyl-carrier-protein] dehydratase: 109334838.
(4) But-2-enoyl-[acyl-carrier protein] <=> Butyryl-[acp]. Butyryl-[acp] + NAD+ <=> But-2-enoyl-[acyl-carrier protein] + NADH + H+ (R04429, EC 1.3.1.9). Catalysed by enoyl-[acyl-carrier protein] reductase I: 109352518, 109353180, 109355527. Alternatively: Butyryl-[acp] + NADP+ <=> But-2-enoyl-[acyl-carrier protein] + NADPH + H+ (R04430, EC 1.3.1.10, 1.3.1.-). Catalysed by enoyl-[acyl-carrier protein] reductase I: 109352518, 109353180, 109355527; mitochondrial enoyl-[acyl-carrier protein] reductase / trans-2-enoyl-CoA reductase: 109351050.
(5) Butyryl-[acp] + Malonyl-[acyl-carrier protein] <=> 3-Oxohexanoyl-[acp]. Butyryl-[acp] + Malonyl-[acyl-carrier protein] <=> 3-Oxohexanoyl-[acp] + CO2 + Acyl-carrier protein (R04952, EC 2.3.1.179). Catalysed by 3-oxoacyl-[acyl-carrier-protein] synthase II: 109328564, 109333385, 109340518, 109346054, 109347866, 109362634, 109362805.
(6) 3-Oxohexanoyl-[acp] <=> (3R)-3-Hydroxyhexanoyl-[acyl-carrier protein]. (3R)-3-Hydroxyhexanoyl-[acyl-carrier protein] + NADP+ <=> 3-Oxohexanoyl-[acp] + NADPH + H+ (R04953, EC 1.1.1.100). Catalysed by 3-oxoacyl-[acyl-carrier protein] reductase: 109339670, 109340998, 109344137, 109347471, 109358842.
(7) (3R)-3-Hydroxyhexanoyl-[acyl-carrier protein] <=> trans-Hex-2-enoyl-[acp]. (3R)-3-Hydroxyhexanoyl-[acyl-carrier protein] <=> trans-Hex-2-enoyl-[acp] + H2O (R04954, EC 4.2.1.59). Catalysed by 3-hydroxyacyl-[acyl-carrier-protein] dehydratase: 109334838.
(8) trans-Hex-2-enoyl-[acp] <=> Hexanoyl-[acp]. Hexanoyl-[acp] + NAD+ <=> trans-Hex-2-enoyl-[acp] + NADH + H+ (R04955, EC 1.3.1.9). Catalysed by enoyl-[acyl-carrier protein] reductase I: 109352518, 109353180, 109355527. Alternatively: Hexanoyl-[acp] + NADP+ <=> trans-Hex-2-enoyl-[acp] + NADPH + H+ (R04956, EC 1.3.1.10, 1.3.1.-). Catalysed by enoyl-[acyl-carrier protein] reductase I: 109352518, 109353180, 109355527; mitochondrial enoyl-[acyl-carrier protein] reductase / trans-2-enoyl-CoA reductase: 109351050.
(9) Hexanoyl-[acp] + Malonyl-[acyl-carrier protein] <=> 3-Oxooctanoyl-[acp]. Hexanoyl-[acp] + Malonyl-[acyl-carrier protein] <=> 3-Oxooctanoyl-[acp] + CO2 + Acyl-carrier protein (R04957, EC 2.3.1.179). Catalysed by 3-oxoacyl-[acyl-carrier-protein] synthase II: 109328564, 109333385, 109340518, 109346054, 109347866, 109362634, 109362805.
(10) 3-Oxooctanoyl-[acp] <=> (3R)-3-Hydroxyoctanoyl-[acyl-carrier protein]. (3R)-3-Hydroxyoctanoyl-[acyl-carrier protein] + NADP+ <=> 3-Oxooctanoyl-[acp] + NADPH + H+ (R04536, EC 1.1.1.100). Catalysed by 3-oxoacyl-[acyl-carrier protein] reductase: 109339670, 109340998, 109344137, 109347471, 109358842.
(11) (3R)-3-Hydroxyoctanoyl-[acyl-carrier protein] <=> trans-Oct-2-enoyl-[acp]. (3R)-3-Hydroxyoctanoyl-[acyl-carrier protein] <=> trans-Oct-2-enoyl-[acp] + H2O (R04537, EC 4.2.1.59). Catalysed by 3-hydroxyacyl-[acyl-carrier-protein] dehydratase: 109334838.
(12) trans-Oct-2-enoyl-[acp] <=> Octanoyl-[acp]. Octanoyl-[acp] + NAD+ <=> trans-Oct-2-enoyl-[acp] + NADH + H+ (R04958, EC 1.3.1.9). Catalysed by enoyl-[acyl-carrier protein] reductase I: 109352518, 109353180, 109355527. Alternatively: Octanoyl-[acp] + NADP+ <=> trans-Oct-2-enoyl-[acp] + NADPH + H+ (R04959, EC 1.3.1.10, 1.3.1.-). Catalysed by enoyl-[acyl-carrier protein] reductase I: 109352518, 109353180, 109355527; mitochondrial enoyl-[acyl-carrier protein] reductase / trans-2-enoyl-CoA reductase: 109351050.
(13) Octanoyl-[acp] + Malonyl-[acyl-carrier protein] <=> 3-Oxodecanoyl-[acp]. Octanoyl-[acp] + Malonyl-[acyl-carrier protein] <=> 3-Oxodecanoyl-[acp] + CO2 + Acyl-carrier protein (R04960, EC 2.3.1.179). Catalysed by 3-oxoacyl-[acyl-carrier-protein] synthase II: 109328564, 109333385, 109340518, 109346054, 109347866, 109362634, 109362805.
(14) 3-Oxodecanoyl-[acp] <=> (3R)-3-Hydroxydecanoyl-[acyl-carrier protein]. (3R)-3-Hydroxydecanoyl-[acyl-carrier protein] + NADP+ <=> 3-Oxodecanoyl-[acp] + NADPH (R04534, EC 1.1.1.100). Catalysed by 3-oxoacyl-[acyl-carrier protein] reductase: 109339670, 109340998, 109344137, 109347471, 109358842.
(15) (3R)-3-Hydroxydecanoyl-[acyl-carrier protein] <=> trans-Dec-2-enoyl-[acp]. (3R)-3-Hydroxydecanoyl-[acyl-carrier protein] <=> trans-Dec-2-enoyl-[acp] + H2O (R04535, EC 4.2.1.59). Catalysed by 3-hydroxyacyl-[acyl-carrier-protein] dehydratase: 109334838.
(16) trans-Dec-2-enoyl-[acp] <=> Decanoyl-[acp]. Decanoyl-[acp] + NAD+ <=> trans-Dec-2-enoyl-[acp] + NADH + H+ (R04961, EC 1.3.1.9). Catalysed by enoyl-[acyl-carrier protein] reductase I: 109352518, 109353180, 109355527. Alternatively: Decanoyl-[acp] + NADP+ <=> trans-Dec-2-enoyl-[acp] + NADPH + H+ (R04962, EC 1.3.1.10, 1.3.1.-). Catalysed by enoyl-[acyl-carrier protein] reductase I: 109352518, 109353180, 109355527; mitochondrial enoyl-[acyl-carrier protein] reductase / trans-2-enoyl-CoA reductase: 109351050.
(17) Decanoyl-[acp] + Malonyl-[acyl-carrier protein] <=> 3-Oxododecanoyl-[acp]. Decanoyl-[acp] + Malonyl-[acyl-carrier protein] <=> 3-Oxododecanoyl-[acp] + CO2 + Acyl-carrier protein (R04963, EC 2.3.1.179). Catalysed by 3-oxoacyl-[acyl-carrier-protein] synthase II: 109328564, 109333385, 109340518, 109346054, 109347866, 109362634, 109362805.
(18) 3-Oxododecanoyl-[acp] <=> (3R)-3-Hydroxydodecanoyl-[acyl-carrier protein]. (3R)-3-Hydroxydodecanoyl-[acyl-carrier protein] + NADP+ <=> 3-Oxododecanoyl-[acp] + NADPH + H+ (R04964, EC 1.1.1.100). Catalysed by 3-oxoacyl-[acyl-carrier protein] reductase: 109339670, 109340998, 109344137, 109347471, 109358842.
(19) (3R)-3-Hydroxydodecanoyl-[acyl-carrier protein] <=> trans-Dodec-2-enoyl-[acp]. (3R)-3-Hydroxydodecanoyl-[acyl-carrier protein] <=> trans-Dodec-2-enoyl-[acp] + H2O (R04965, EC 4.2.1.59). Catalysed by 3-hydroxyacyl-[acyl-carrier-protein] dehydratase: 109334838.
(20) trans-Dodec-2-enoyl-[acp] <=> Dodecanoyl-[acyl-carrier protein]. Dodecanoyl-[acyl-carrier protein] + NAD+ <=> trans-Dodec-2-enoyl-[acp] + NADH + H+ (R04724, EC 1.3.1.9). Catalysed by enoyl-[acyl-carrier protein] reductase I: 109352518, 109353180, 109355527. Alternatively: Dodecanoyl-[acyl-carrier protein] + NADP+ <=> trans-Dodec-2-enoyl-[acp] + NADPH + H+ (R04725, EC 1.3.1.10, 1.3.1.-). Catalysed by enoyl-[acyl-carrier protein] reductase I: 109352518, 109353180, 109355527; mitochondrial enoyl-[acyl-carrier protein] reductase / trans-2-enoyl-CoA reductase: 109351050.
(21) Dodecanoyl-[acyl-carrier protein] + Malonyl-[acyl-carrier protein] <=> 3-Oxotetradecanoyl-[acp]. Dodecanoyl-[acyl-carrier protein] + Malonyl-[acyl-carrier protein] <=> 3-Oxotetradecanoyl-[acp] + CO2 + Acyl-carrier protein (R04726, EC 2.3.1.179). Catalysed by 3-oxoacyl-[acyl-carrier-protein] synthase II: 109328564, 109333385, 109340518, 109346054, 109347866, 109362634, 109362805.
(22) 3-Oxotetradecanoyl-[acp] <=> (3R)-3-Hydroxytetradecanoyl-[acyl-carrier protein]. (3R)-3-Hydroxytetradecanoyl-[acyl-carrier protein] + NADP+ <=> 3-Oxotetradecanoyl-[acp] + NADPH + H+ (R04566, EC 1.1.1.100). Catalysed by 3-oxoacyl-[acyl-carrier protein] reductase: 109339670, 109340998, 109344137, 109347471, 109358842.
(23) (3R)-3-Hydroxytetradecanoyl-[acyl-carrier protein] <=> trans-Tetradec-2-enoyl-[acp]. (3R)-3-Hydroxytetradecanoyl-[acyl-carrier protein] <=> trans-Tetradec-2-enoyl-[acp] + H2O (R04568, EC 4.2.1.59). Catalysed by 3-hydroxyacyl-[acyl-carrier-protein] dehydratase: 109334838.
(24) trans-Tetradec-2-enoyl-[acp] <=> Tetradecanoyl-[acp]. Tetradecanoyl-[acp] + NAD+ <=> trans-Tetradec-2-enoyl-[acp] + NADH + H+ (R04966, EC 1.3.1.9). Catalysed by enoyl-[acyl-carrier protein] reductase I: 109352518, 109353180, 109355527. Alternatively: Tetradecanoyl-[acp] + NADP+ <=> trans-Tetradec-2-enoyl-[acp] + NADPH + H+ (R04967, EC 1.3.1.10, 1.3.1.-). Catalysed by enoyl-[acyl-carrier protein] reductase I: 109352518, 109353180, 109355527; mitochondrial enoyl-[acyl-carrier protein] reductase / trans-2-enoyl-CoA reductase: 109351050.
(25) Tetradecanoyl-[acp] + Malonyl-[acyl-carrier protein] <=> 3-Oxohexadecanoyl-[acp]. Tetradecanoyl-[acp] + Malonyl-[acyl-carrier protein] <=> 3-Oxohexadecanoyl-[acp] + CO2 + Acyl-carrier protein (R04968, EC 2.3.1.179). Catalysed by 3-oxoacyl-[acyl-carrier-protein] synthase II: 109328564, 109333385, 109340518, 109346054, 109347866, 109362634, 109362805.
(26) 3-Oxohexadecanoyl-[acp] <=> (3R)-3-Hydroxypalmitoyl-[acyl-carrier protein]. (3R)-3-Hydroxypalmitoyl-[acyl-carrier protein] + NADP+ <=> 3-Oxohexadecanoyl-[acp] + NADPH + H+ (R04543, EC 1.1.1.100). Catalysed by 3-oxoacyl-[acyl-carrier protein] reductase: 109339670, 109340998, 109344137, 109347471, 109358842.
(27) (3R)-3-Hydroxypalmitoyl-[acyl-carrier protein] <=> trans-Hexadec-2-enoyl-[acp]. (3R)-3-Hydroxypalmitoyl-[acyl-carrier protein] <=> trans-Hexadec-2-enoyl-[acp] + H2O (R04544, EC 4.2.1.59). Catalysed by 3-hydroxyacyl-[acyl-carrier-protein] dehydratase: 109334838.
(28) trans-Hexadec-2-enoyl-[acp] <=> Hexadecanoyl-[acp]. Hexadecanoyl-[acp] + NAD+ <=> trans-Hexadec-2-enoyl-[acp] + NADH + H+ (R04969, EC 1.3.1.9). Catalysed by enoyl-[acyl-carrier protein] reductase I: 109352518, 109353180, 109355527. Alternatively: Hexadecanoyl-[acp] + NADP+ <=> trans-Hexadec-2-enoyl-[acp] + NADPH + H+ (R04970, EC 1.3.1.10, 1.3.1.-). Catalysed by enoyl-[acyl-carrier protein] reductase I: 109352518, 109353180, 109355527; mitochondrial enoyl-[acyl-carrier protein] reductase / trans-2-enoyl-CoA reductase: 109351050.

beta-Oxidation (module M00087, complete in this genome):
(1) Palmitoyl-CoA <=> trans-Hexadec-2-enoyl-CoA. Palmitoyl-CoA + FAD <=> trans-Hexadec-2-enoyl-CoA + FADH2 (R01279, EC 1.3.3.6, 1.3.8.7). Catalysed by acyl-CoA oxidase: 109331529, 109332987, 109348886, 109348887, 109349634, 109349645, 109351850, 109352641, 109359355, 109362443; acyl-CoA dehydrogenase: 109334768, 109345206.
(2) trans-Hexadec-2-enoyl-CoA <=> (S)-3-Hydroxyhexadecanoyl-CoA. (S)-3-Hydroxyhexadecanoyl-CoA <=> trans-Hexadec-2-enoyl-CoA + H2O (R04738, EC 4.2.1.17). Catalysed by enoyl-CoA hydratase: 109362205; enoyl-CoA hydratase/3-hydroxyacyl-CoA dehydrogenase: 109330029, 109340259, 109343445, 109358341.
(3) (S)-3-Hydroxyhexadecanoyl-CoA <=> 3-Oxopalmitoyl-CoA. (S)-3-Hydroxyhexadecanoyl-CoA + NAD+ <=> 3-Oxopalmitoyl-CoA + NADH + H+ (R04737, EC 1.1.1.211, 1.1.1.35). Catalysed by enoyl-CoA hydratase/3-hydroxyacyl-CoA dehydrogenase: 109330029, 109340259, 109343445, 109358341.
(4) 3-Oxopalmitoyl-CoA <=> Tetradecanoyl-CoA + Acetyl-CoA. Tetradecanoyl-CoA + Acetyl-CoA <=> CoA + 3-Oxopalmitoyl-CoA (R03991, EC 2.3.1.16). Catalysed by acetyl-CoA acyltransferase 1: 109336314, 109338708, 109339747, 109351610, 109362222.
(5) Tetradecanoyl-CoA <=> trans-Tetradec-2-enoyl-CoA. Tetradecanoyl-CoA + FAD <=> trans-Tetradec-2-enoyl-CoA + FADH2 (R03990, EC 1.3.3.6, 1.3.8.7). Catalysed by acyl-CoA oxidase: 109331529, 109332987, 109348886, 109348887, 109349634, 109349645, 109351850, 109352641, 109359355, 109362443; acyl-CoA dehydrogenase: 109334768, 109345206.
(6) trans-Tetradec-2-enoyl-CoA <=> (S)-3-Hydroxytetradecanoyl-CoA. (S)-3-Hydroxytetradecanoyl-CoA <=> trans-Tetradec-2-enoyl-CoA + H2O (R04740, EC 4.2.1.17). Catalysed by enoyl-CoA hydratase: 109362205; enoyl-CoA hydratase/3-hydroxyacyl-CoA dehydrogenase: 109330029, 109340259, 109343445, 109358341.
(7) (S)-3-Hydroxytetradecanoyl-CoA <=> 3-Oxotetradecanoyl-CoA. (S)-3-Hydroxytetradecanoyl-CoA + NAD+ <=> 3-Oxotetradecanoyl-CoA + NADH (R04739, EC 1.1.1.211, 1.1.1.35). Catalysed by enoyl-CoA hydratase/3-hydroxyacyl-CoA dehydrogenase: 109330029, 109340259, 109343445, 109358341.
(8) 3-Oxotetradecanoyl-CoA <=> Lauroyl-CoA + Acetyl-CoA. Lauroyl-CoA + Acetyl-CoA <=> CoA + 3-Oxotetradecanoyl-CoA (R03858, EC 2.3.1.16). Catalysed by acetyl-CoA acyltransferase 1: 109336314, 109338708, 109339747, 109351610, 109362222.
(9) Lauroyl-CoA <=> 2-trans-Dodecenoyl-CoA. Lauroyl-CoA + FAD <=> 2-trans-Dodecenoyl-CoA + FADH2 (R03857, EC 1.3.3.6, 1.3.8.7). Catalysed by acyl-CoA oxidase: 109331529, 109332987, 109348886, 109348887, 109349634, 109349645, 109351850, 109352641, 109359355, 109362443; acyl-CoA dehydrogenase: 109334768, 109345206.
(10) 2-trans-Dodecenoyl-CoA <=> (S)-3-Hydroxydodecanoyl-CoA. (S)-3-Hydroxydodecanoyl-CoA <=> 2-trans-Dodecenoyl-CoA + H2O (R04170, EC 4.2.1.17). Catalysed by enoyl-CoA hydratase: 109362205; enoyl-CoA hydratase/3-hydroxyacyl-CoA dehydrogenase: 109330029, 109340259, 109343445, 109358341.
(11) (S)-3-Hydroxydodecanoyl-CoA <=> 3-Oxododecanoyl-CoA. (S)-3-Hydroxydodecanoyl-CoA + NAD+ <=> 3-Oxododecanoyl-CoA + NADH + H+ (R04741, EC 1.1.1.211, 1.1.1.35). Catalysed by enoyl-CoA hydratase/3-hydroxyacyl-CoA dehydrogenase: 109330029, 109340259, 109343445, 109358341.
(12) 3-Oxododecanoyl-CoA <=> Decanoyl-CoA + Acetyl-CoA. Decanoyl-CoA + Acetyl-CoA <=> CoA + 3-Oxododecanoyl-CoA (R04742, EC 2.3.1.16). Catalysed by acetyl-CoA acyltransferase 1: 109336314, 109338708, 109339747, 109351610, 109362222.
(13) Decanoyl-CoA <=> trans-Dec-2-enoyl-CoA. Decanoyl-CoA + FAD <=> trans-Dec-2-enoyl-CoA + FADH2 (R04754, EC 1.3.3.6, 1.3.8.7). Catalysed by acyl-CoA oxidase: 109331529, 109332987, 109348886, 109348887, 109349634, 109349645, 109351850, 109352641, 109359355, 109362443; acyl-CoA dehydrogenase: 109334768, 109345206.
(14) trans-Dec-2-enoyl-CoA <=> (S)-Hydroxydecanoyl-CoA. (S)-Hydroxydecanoyl-CoA <=> trans-Dec-2-enoyl-CoA + H2O (R04744, EC 4.2.1.17). Catalysed by enoyl-CoA hydratase: 109362205; enoyl-CoA hydratase/3-hydroxyacyl-CoA dehydrogenase: 109330029, 109340259, 109343445, 109358341.
(15) (S)-Hydroxydecanoyl-CoA <=> 3-Oxodecanoyl-CoA. (S)-Hydroxydecanoyl-CoA + NAD+ <=> 3-Oxodecanoyl-CoA + NADH + H+ (R04743, EC 1.1.1.211, 1.1.1.35). Catalysed by enoyl-CoA hydratase/3-hydroxyacyl-CoA dehydrogenase: 109330029, 109340259, 109343445, 109358341.
(16) 3-Oxodecanoyl-CoA <=> Octanoyl-CoA + Acetyl-CoA. Octanoyl-CoA + Acetyl-CoA <=> CoA + 3-Oxodecanoyl-CoA (R03778, EC 2.3.1.16). Catalysed by acetyl-CoA acyltransferase 1: 109336314, 109338708, 109339747, 109351610, 109362222.
(17) Octanoyl-CoA <=> trans-Oct-2-enoyl-CoA. Octanoyl-CoA + FAD <=> trans-Oct-2-enoyl-CoA + FADH2 (R03777, EC 1.3.3.6, 1.3.8.7). Catalysed by acyl-CoA oxidase: 109331529, 109332987, 109348886, 109348887, 109349634, 109349645, 109351850, 109352641, 109359355, 109362443; acyl-CoA dehydrogenase: 109334768, 109345206.
(18) trans-Oct-2-enoyl-CoA <=> (S)-3-Hydroxyoctanoyl-CoA. (S)-3-Hydroxyoctanoyl-CoA <=> trans-Oct-2-enoyl-CoA + H2O (R04746, EC 4.2.1.17). Catalysed by enoyl-CoA hydratase: 109362205; enoyl-CoA hydratase/3-hydroxyacyl-CoA dehydrogenase: 109330029, 109340259, 109343445, 109358341.
(19) (S)-3-Hydroxyoctanoyl-CoA <=> 3-Oxooctanoyl-CoA. (S)-3-Hydroxyoctanoyl-CoA + NAD+ <=> 3-Oxooctanoyl-CoA + NADH + H+ (R04745, EC 1.1.1.211, 1.1.1.35). Catalysed by enoyl-CoA hydratase/3-hydroxyacyl-CoA dehydrogenase: 109330029, 109340259, 109343445, 109358341.
(20) 3-Oxooctanoyl-CoA <=> Hexanoyl-CoA + Acetyl-CoA. Hexanoyl-CoA + Acetyl-CoA <=> CoA + 3-Oxooctanoyl-CoA (R04747, EC 2.3.1.16). Catalysed by acetyl-CoA acyltransferase 1: 109336314, 109338708, 109339747, 109351610, 109362222.
(21) Hexanoyl-CoA <=> trans-Hex-2-enoyl-CoA. Hexanoyl-CoA + FAD <=> trans-Hex-2-enoyl-CoA + FADH2 (R04751, EC 1.3.3.6, 1.3.8.7). Catalysed by acyl-CoA oxidase: 109331529, 109332987, 109348886, 109348887, 109349634, 109349645, 109351850, 109352641, 109359355, 109362443; acyl-CoA dehydrogenase: 109334768, 109345206.
(22) trans-Hex-2-enoyl-CoA <=> (S)-Hydroxyhexanoyl-CoA. (S)-Hydroxyhexanoyl-CoA <=> trans-Hex-2-enoyl-CoA + H2O (R04749, EC 4.2.1.17). Catalysed by enoyl-CoA hydratase: 109362205; enoyl-CoA hydratase/3-hydroxyacyl-CoA dehydrogenase: 109330029, 109340259, 109343445, 109358341.
(23) (S)-Hydroxyhexanoyl-CoA <=> 3-Oxohexanoyl-CoA. (S)-Hydroxyhexanoyl-CoA + NAD+ <=> 3-Oxohexanoyl-CoA + NADH + H+ (R04748, EC 1.1.1.211, 1.1.1.35). Catalysed by enoyl-CoA hydratase/3-hydroxyacyl-CoA dehydrogenase: 109330029, 109340259, 109343445, 109358341.
(24) 3-Oxohexanoyl-CoA <=> Butanoyl-CoA + Acetyl-CoA. Acetyl-CoA + Butanoyl-CoA <=> CoA + 3-Oxohexanoyl-CoA (R01177, EC 2.3.1.16, 2.3.1.9). Catalysed by acetyl-CoA C-acetyltransferase: 109341477, 109357176; acetyl-CoA acyltransferase 1: 109336314, 109338708, 109339747, 109351610, 109362222.
(25) Butanoyl-CoA <=> Crotonoyl-CoA. Butanoyl-CoA + FAD <=> FADH2 + Crotonoyl-CoA (R01175, EC 1.3.3.6, 1.3.8.7). Catalysed by acyl-CoA oxidase: 109331529, 109332987, 109348886, 109348887, 109349634, 109349645, 109351850, 109352641, 109359355, 109362443; acyl-CoA dehydrogenase: 109334768, 109345206.
(26) Crotonoyl-CoA <=> (S)-3-Hydroxybutanoyl-CoA. (S)-3-Hydroxybutanoyl-CoA <=> Crotonoyl-CoA + H2O (R03026, EC 4.2.1.17). Catalysed by enoyl-CoA hydratase: 109362205; enoyl-CoA hydratase/3-hydroxyacyl-CoA dehydrogenase: 109330029, 109340259, 109343445, 109358341.
(27) (S)-3-Hydroxybutanoyl-CoA <=> Acetoacetyl-CoA. (S)-3-Hydroxybutanoyl-CoA + NAD+ <=> Acetoacetyl-CoA + NADH + H+ (R01975, EC 1.1.1.35). Catalysed by enoyl-CoA hydratase/3-hydroxyacyl-CoA dehydrogenase: 109330029, 109340259, 109343445, 109358341.
(28) Acetoacetyl-CoA <=> Acetyl-CoA. 2 Acetyl-CoA <=> CoA + Acetoacetyl-CoA (R00238, EC 2.3.1.16, 2.3.1.9). Catalysed by acetyl-CoA C-acetyltransferase: 109341477, 109357176; acetyl-CoA acyltransferase 1: 109336314, 109338708, 109339747, 109351610, 109362222.

Phytosterol biosynthesis, squalene 2,3-epoxide => campesterol/sitosterol (module M00917, complete in this genome):
(1) (S)-2,3-Epoxysqualene <=> Cycloartenol (R03200, EC 5.4.99.8). Catalysed by cycloartenol synthase: 109358649.
(2) Cycloartenol <=> 24-Methylidenecycloartanol. Cycloartenol + S-Adenosyl-L-methionine <=> 24-Methylidenecycloartanol + S-Adenosyl-L-homocysteine (R07481, EC 2.1.1.41). Catalysed by sterol 24-C-methyltransferase: 109333713, 109346157.
(3) 24-Methylidenecycloartanol <=> 3beta-Hydroxy-4beta,14alpha-dimethyl-9beta,19-cyclo-5alpha-ergost-24(24(1))-en-4alpha-carboxylate. 24-Methylidenecycloartanol + 6 Ferrocytochrome b5 + 3 Oxygen + 6 H+ <=> 3beta-Hydroxy-4beta,14alpha-dimethyl-9beta,19-cyclo-5alpha-ergost-24(24(1))-en-4alpha-carboxylate + 6 Ferricytochrome b5 + 4 H2O (R12377, EC 1.14.18.10). Catalysed by plant 4,4-dimethylsterol C-4alpha-methyl-monooxygenase: 109333400, 109350013.
(4) 3beta-Hydroxy-4beta,14alpha-dimethyl-9beta,19-cyclo-5alpha-ergost-24(24(1))-en-4alpha-carboxylate <=> Cycloeucalenone. 3beta-Hydroxy-4beta,14alpha-dimethyl-9beta,19-cyclo-5alpha-ergost-24(24(1))-en-4alpha-carboxylate + NAD+ <=> Cycloeucalenone + NADH + CO2 + H+ (R12371, EC 1.1.1.418). Catalysed by plant 3beta-hydroxysteroid-4alpha-carboxylate 3-dehydrogenase: 109325732, 109328420, 109341751, 109343798.
(5) Cycloeucalenone <=> Cycloeucalenol. Reaction R12399. No gene is listed for this step.
(6) Cycloeucalenol <=> Obtusifoliol (R03775, EC 5.5.1.9). Catalysed by cycloeucalenol cycloisomerase: 109326998.
(7) Obtusifoliol <=> 4alpha-Methyl-5alpha-ergosta-8,14,24(28)-trien-3beta-ol. Obtusifoliol + 3 [Reduced NADPH---hemoprotein reductase] + 3 Oxygen <=> 4alpha-Methyl-5alpha-ergosta-8,14,24(28)-trien-3beta-ol + Formate + 3 [Oxidized NADPH---hemoprotein reductase] + 4 H2O (R05731, EC 1.14.14.154). Catalysed by sterol 14alpha-demethylase: 109325265, 109354455.
(8) 4alpha-Methyl-5alpha-ergosta-8,14,24(28)-trien-3beta-ol <=> 4alpha-Methylfecosterol. 4alpha-Methyl-5alpha-ergosta-8,14,24(28)-trien-3beta-ol + NADPH + H+ <=> 4alpha-Methylfecosterol + NADP+ (R07483, EC 1.3.1.70). Catalysed by Delta14-sterol reductase: 109336634.
(9) 4alpha-Methylfecosterol <=> 24-Methylenelophenol (R07484, EC 5.3.3.5). Catalysed by cholestenol Delta-isomerase: 109358908.
(10) 24-Methylenelophenol <=> 24-Ethylidenelophenol. S-Adenosyl-L-methionine + 24-Methylenelophenol <=> S-Adenosyl-L-homocysteine + 24-Ethylidenelophenol (R05776, EC 2.1.1.143). Catalysed by 24-methylenesterol C-methyltransferase: 109326439, 109327939, 109343982.
(11) 24-Ethylidenelophenol <=> 4alpha-Carboxy-stigmasta-7,24(24(1))-dien-3beta-ol. 24-Ethylidenelophenol + 6 Ferrocytochrome b5 + 3 Oxygen + 6 H+ <=> 4alpha-Carboxy-stigmasta-7,24(24(1))-dien-3beta-ol + 6 Ferricytochrome b5 + 4 H2O (R12379, EC 1.14.18.11). Catalysed by plant 4alpha-monomethylsterol monooxygenase: 109330605, 109331516, 109332428.
(12) 4alpha-Carboxy-stigmasta-7,24(24(1))-dien-3beta-ol <=> Avenastenone. 4alpha-Carboxy-stigmasta-7,24(24(1))-dien-3beta-ol + NAD+ <=> Avenastenone + NADH + CO2 + H+ (R12376, EC 1.1.1.418). Catalysed by plant 3beta-hydroxysteroid-4alpha-carboxylate 3-dehydrogenase: 109325732, 109328420, 109341751, 109343798.
(13) Avenastenone <=> Delta7-Avenasterol. Reaction R12401. No gene is listed for this step.
(14) Delta7-Avenasterol <=> 5-Dehydroavenasterol. Delta7-Avenasterol + 2 Ferrocytochrome b5 + Oxygen + 2 H+ <=> 5-Dehydroavenasterol + 2 Ferricytochrome b5 + 2 H2O (R07486, EC 1.14.19.20). Catalysed by Delta7-sterol 5-desaturase: 109347424, 109347425.
(15) 5-Dehydroavenasterol <=> Isofucosterol (R07487, EC 1.3.1.21). Catalysed by 7-dehydrocholesterol reductase: 109357091.
(16) Isofucosterol <=> beta-Sitosterol. Isofucosterol + NADPH + H+ <=> beta-Sitosterol + NADP+ (R07488, EC 1.3.1.-). Catalysed by Delta24-sterol reductase: 109325468, 109353190, 109353192.
(17) From the product of step 9: 24-Methylenelophenol <=> 3beta-Hydroxyergosta-7,24(24(1))-dien-4alpha-carboxylate. 24-Methylenelophenol + 6 Ferrocytochrome b5 + 3 Oxygen + 6 H+ <=> 3beta-Hydroxyergosta-7,24(24(1))-dien-4alpha-carboxylate + 6 Ferricytochrome b5 + 4 H2O (R12378, EC 1.14.18.11). Catalysed by plant 4alpha-monomethylsterol monooxygenase: 109330605, 109331516, 109332428.
(18) 3beta-Hydroxyergosta-7,24(24(1))-dien-4alpha-carboxylate <=> Episterone. 3beta-Hydroxyergosta-7,24(24(1))-dien-4alpha-carboxylate + NAD+ <=> Episterone + NADH + CO2 + H+ (R12375, EC 1.1.1.418). Catalysed by plant 3beta-hydroxysteroid-4alpha-carboxylate 3-dehydrogenase: 109325732, 109328420, 109341751, 109343798.
(19) Episterone <=> Episterol. Reaction R12400. No gene is listed for this step.
(20) Episterol <=> 5-Dehydroepisterol. Episterol + 2 Ferrocytochrome b5 + Oxygen + 2 H+ <=> 5-Dehydroepisterol + 2 Ferricytochrome b5 + 2 H2O (R07491, EC 1.14.19.20). Catalysed by Delta7-sterol 5-desaturase: 109347424, 109347425.
(21) 5-Dehydroepisterol <=> 24-Methylenecholesterol (R07492, EC 1.3.1.21). Catalysed by 7-dehydrocholesterol reductase: 109357091.
(22) 24-Methylenecholesterol <=> Campesterol. 24-Methylenecholesterol + NADPH + H+ <=> Campesterol + NADP+ (R07493, EC 1.3.1.-). Catalysed by Delta24-sterol reductase: 109325468, 109353190, 109353192.

Jasmonic acid biosynthesis (module M00113, complete in this genome):
(1) (9Z,12Z,15Z)-Octadecatrienoic acid <=> 13(S)-HPOT. (9Z,12Z,15Z)-Octadecatrienoic acid + Oxygen <=> 13(S)-HPOT (R07869, EC 1.13.11.12). Catalysed by lipoxygenase: 109325809, 109332787, 109334380, 109340657, 109351540, 109351541, 109351988, 109359905, 109363322.
(2) 13(S)-HPOT <=> (9Z,15Z)-(13S)-12,13-Epoxyoctadeca-9,11,15-trienoic acid. 13(S)-HPOT <=> (9Z,15Z)-(13S)-12,13-Epoxyoctadeca-9,11,15-trienoic acid + H2O (R07863, EC 4.2.1.92). Catalysed by hydroperoxide dehydratase: 109327498, 109343925, 109351522, 109358663, 109361377.
(3) (9Z,15Z)-(13S)-12,13-Epoxyoctadeca-9,11,15-trienoic acid <=> (9S,13S,15Z)-12-Oxophyto-10,15-dienoate (R03402, EC 5.3.99.6). Catalysed by allene oxide cyclase: 109326575, 109335008, 109347405, 109353304, 109354114, 109355798, 109359238.
(4) (9S,13S,15Z)-12-Oxophyto-10,15-dienoate <=> (9S,13S,15Z)-12-Oxo-10,11-dihydrophyto-15-enoate. (9S,13S,15Z)-12-Oxo-10,11-dihydrophyto-15-enoate + NADP+ <=> (9S,13S,15Z)-12-Oxophyto-10,15-dienoate + NADPH + H+ (R03401, EC 1.3.1.42). Catalysed by 12-oxophytodienoic acid reductase: 109326924, 109331294, 109340001, 109340013, 109347704, 109352136, 109362521.
(5) (9S,13S,15Z)-12-Oxo-10,11-dihydrophyto-15-enoate <=> OPC8-CoA. ATP + (9S,13S,15Z)-12-Oxo-10,11-dihydrophyto-15-enoate + CoA <=> AMP + Diphosphate + OPC8-CoA (R07887, EC 6.2.1.-). Catalysed by OPC-8:0 CoA ligase 1: 109325907, 109352131.
(6) OPC8-CoA <=> trans-2-Enoyl-OPC8-CoA. OPC8-CoA + FAD <=> trans-2-Enoyl-OPC8-CoA + FADH2 (R07888, EC 1.3.3.6). Catalysed by acyl-CoA oxidase: 109331529, 109332987, 109348886, 109348887, 109349634, 109349645, 109351850, 109352641, 109359355, 109362443.
(7) trans-2-Enoyl-OPC8-CoA => 3-Oxo-OPC8-CoA. 3-Hydroxy-OPC8-CoA <=> trans-2-Enoyl-OPC8-CoA + H2O (R07889, EC 4.2.1.17). Catalysed by enoyl-CoA hydratase/3-hydroxyacyl-CoA dehydrogenase: 109330029, 109340259, 109343445, 109358341. Alternatively: 3-Hydroxy-OPC8-CoA + NAD+ <=> 3-Oxo-OPC8-CoA + NADH + H+ (R07890, EC 1.1.1.211, 1.1.1.35). Catalysed by enoyl-CoA hydratase/3-hydroxyacyl-CoA dehydrogenase: 109330029, 109340259, 109343445, 109358341.
(8) 3-Oxo-OPC8-CoA <=> OPC6-CoA. OPC6-CoA + Acetyl-CoA <=> CoA + 3-Oxo-OPC8-CoA (R07891, EC 2.3.1.16). Catalysed by acetyl-CoA acyltransferase 1: 109336314, 109338708, 109339747, 109351610, 109362222.
(9) OPC6-CoA <=> trans-2-Enoyl-OPC6-CoA. OPC6-CoA + FAD <=> trans-2-Enoyl-OPC6-CoA + FADH2 (R07892, EC 1.3.3.6). Catalysed by acyl-CoA oxidase: 109331529, 109332987, 109348886, 109348887, 109349634, 109349645, 109351850, 109352641, 109359355, 109362443.
(10) trans-2-Enoyl-OPC6-CoA => 3-Oxo-OPC6-CoA. 3-Hydroxy-OPC6-CoA <=> trans-2-Enoyl-OPC6-CoA + H2O (R07893, EC 4.2.1.17). Catalysed by enoyl-CoA hydratase/3-hydroxyacyl-CoA dehydrogenase: 109330029, 109340259, 109343445, 109358341. Alternatively: 3-Hydroxy-OPC6-CoA + NAD+ <=> 3-Oxo-OPC6-CoA + NADH + H+ (R07894, EC 1.1.1.211, 1.1.1.35). Catalysed by enoyl-CoA hydratase/3-hydroxyacyl-CoA dehydrogenase: 109330029, 109340259, 109343445, 109358341.
(11) 3-Oxo-OPC6-CoA <=> OPC4-CoA. OPC4-CoA + Acetyl-CoA <=> CoA + 3-Oxo-OPC6-CoA (R07895, EC 2.3.1.16). Catalysed by acetyl-CoA acyltransferase 1: 109336314, 109338708, 109339747, 109351610, 109362222.
(12) OPC4-CoA <=> trans-2-Enoyl-OPC4-CoA. OPC4-CoA + FAD <=> trans-2-Enoyl-OPC4-CoA + FADH2 (R07896, EC 1.3.3.6). Catalysed by acyl-CoA oxidase: 109331529, 109332987, 109348886, 109348887, 109349634, 109349645, 109351850, 109352641, 109359355, 109362443.
(13) trans-2-Enoyl-OPC4-CoA => 3-Oxo-OPC4-CoA. 3-Hydroxy-OPC4-CoA <=> trans-2-Enoyl-OPC4-CoA + H2O (R07897, EC 4.2.1.17). Catalysed by enoyl-CoA hydratase/3-hydroxyacyl-CoA dehydrogenase: 109330029, 109340259, 109343445, 109358341. Alternatively: 3-Hydroxy-OPC4-CoA + NAD+ <=> 3-Oxo-OPC4-CoA + NADH + H+ (R07898, EC 1.1.1.211, 1.1.1.35). Catalysed by enoyl-CoA hydratase/3-hydroxyacyl-CoA dehydrogenase: 109330029, 109340259, 109343445, 109358341.
(14) 3-Oxo-OPC4-CoA <=> (+)-7-Isojasmonic acid CoA. (+)-7-Isojasmonic acid CoA + Acetyl-CoA <=> CoA + 3-Oxo-OPC4-CoA (R07899, EC 2.3.1.16). Catalysed by acetyl-CoA acyltransferase 1: 109336314, 109338708, 109339747, 109351610, 109362222.
(15) (+)-7-Isojasmonic acid CoA <=> (+)-7-Isojasmonic acid. Reaction R07902. No gene is listed for this step.

N-glycan precursor biosynthesis (module M00055, complete in this genome):
(1) Dolichyl phosphate <=> N-Acetyl-D-glucosaminyldiphosphodolichol. UDP-N-acetyl-alpha-D-glucosamine + Dolichyl phosphate <=> UMP + N-Acetyl-D-glucosaminyldiphosphodolichol (R05969, EC 2.7.8.15). Catalysed by UDP-N-acetylglucosamine--dolichyl-phosphate N-acetylglucosaminephosphotransferase: 109334963, 109355629.
(2) N-Acetyl-D-glucosaminyldiphosphodolichol <=> N,N'-Chitobiosyldiphosphodolichol. UDP-N-acetyl-D-glucosamine + N-Acetyl-D-glucosaminyldiphosphodolichol <=> UDP + N,N'-Chitobiosyldiphosphodolichol (R05970, EC 2.4.1.141). Catalysed by beta-1,4-N-acetylglucosaminyltransferase: 109349496; beta-1,4-N-acetylglucosaminyltransferase: 109343127, 109343128.
(3) N,N'-Chitobiosyldiphosphodolichol <=> (GlcNAc)2 (Man)1 (PP-Dol)1. GDP-D-mannose + N,N'-Chitobiosyldiphosphodolichol <=> GDP + G00003 (R05972, EC 2.4.1.142). Catalysed by beta-1,4-mannosyltransferase: 109340589.
(4) (GlcNAc)2 (Man)1 (PP-Dol)1 <=> (GlcNAc)2 (Man)2 (PP-Dol)1. GDP-D-mannose + G00003 <=> GDP + G00004 (R05973, EC 2.4.1.132). Catalysed by alpha-1,3/alpha-1,6-mannosyltransferase: 109348100, 109357267.
